One subsystem of filtered-Reactions.tbl (DriesClose/Validation-PaRMMoSaHN), a genome-scale metabolic model of an organism or community that the file does not name: 7 reactions and 3 genes.

1. L-Aspartate:2-oxoglutarate aminotransferase, EC 2.6.1.1
   2-Oxoglutarate + L-Aspartate ⇌ L-Glutamate + Oxaloacetate  (cytosol)
   Genes: EGBHEG_00200 or EGBHEG_09735 or EGBHEG_10665

2. L-Phenylalanine:2-oxoglutarate aminotransferase, EC 2.6.1.1, 2.6.1.57, 2.6.1.27
   2-Oxoglutarate + L-Phenylalanine ⇌ L-Glutamate + Phenylpyruvate  (cytosol)
   Genes: EGBHEG_00200 or EGBHEG_09735 or EGBHEG_10665

3. L-Tyrosine:2-oxoglutarate aminotransferase, EC 2.6.1.1
   2-Oxoglutarate + L-Tyrosine ⇌ L-Glutamate + p-hydroxyphenylpyruvate  (cytosol)
   Genes: EGBHEG_00200 or EGBHEG_09735 or EGBHEG_10665

4. L-Cysteine:2-oxoglutarate aminotransferase, EC 2.6.1.1
   2-Oxoglutarate + L-Cysteine ⇌ L-Glutamate + Mercaptopyruvate  (cytosol)
   Genes: EGBHEG_00200 or EGBHEG_09735 or EGBHEG_10665

5. L-Cysteate:2-oxoglutarate aminotransferase, EC 2.6.1.1
   2-Oxoglutarate + L-Cysteate ⇌ L-Glutamate + 3-Sulfopyruvate  (cytosol)
   Genes: EGBHEG_00200 or EGBHEG_09735 or EGBHEG_10665

6. 3-Sulfino-L-alanine:2-oxoglutarate aminotransferase, EC 2.6.1.1
   2-Oxoglutarate + 3-Sulfinoalanine ⇌ L-Glutamate + 3-Sulfinopyruvate  (cytosol)
   Genes: EGBHEG_00200 or EGBHEG_09735 or EGBHEG_10665

7. L-erythro-4-Hydroxyglutamate:2-oxoglutarate aminotransferase, EC 2.6.1.1
   2-Oxoglutarate + (2S,4R)-2-amino-4-hydroxypentanedioate ⇌ L-Glutamate + (2R)-2-hydroxy-4-oxopentanedioate  (cytosol)
   Genes: EGBHEG_00200 or EGBHEG_09735 or EGBHEG_10665

Genes: EGBHEG_00200, EGBHEG_09735, EGBHEG_10665

Subsystem: L-aspartate biosynthesis